A KEGG organism pathway
Organism: Dehalococcoides mccartyi GY50 (Prokaryotes > Bacteria > Chloroflexota > Dehalococcoides) (part 2 of 2)
Derived from the reference map by orthology, which does not show that the pathway is active here.

[Further reactions]
  D-Fructose 6-phosphate <=> D-Mannose 6-phosphate. D-Mannose 6-phosphate <=> D-Fructose 6-phosphate (R00772, EC 5.3.1.8). Catalysed by glucose/mannose-6-phosphate isomerase: GY50_0435.
  D-Mannose 1-phosphate <=> GDP-mannose. GTP + D-Mannose 1-phosphate <=> Diphosphate + GDP-mannose (R00885, EC 2.7.7.13). Catalysed by mannose-1-phosphate guanylyltransferase: rfbM (GY50_1013).
  Anthraniloyl-CoA <=> 2-Methylquinolin-4-ol. Anthraniloyl-CoA + 2 Malonyl-CoA <=> 2-Methylquinolin-4-ol + 3 CO2 + 3 CoA (R12049, EC 2.3.1.-). Catalysed by acyl carrier protein: acpP (GY50_1111).
  Indoleglycerol phosphate <=> Indole. Indoleglycerol phosphate <=> Indole + D-Glyceraldehyde 3-phosphate (R02340, EC 4.2.1.20). Catalysed by tryptophan synthase alpha chain: trpA; tryptophan synthase beta chain: trpB; tryptophan synthase beta chain: trpB.
  L-Methionine <=> S-Adenosyl-L-methionine. Orthophosphate + Diphosphate + S-Adenosyl-L-methionine <=> ATP + L-Methionine + H2O (R00177, EC 2.5.1.6). Catalysed by S-adenosylmethionine synthetase: metK (GY50_0438).
  Acetyl-CoA + Oxaloacetate <=> Citrate. Citrate + CoA <=> Acetyl-CoA + H2O + Oxaloacetate (R00351, EC 2.3.3.3). Catalysed by citrate (Re)-synthase: GY50_1509.
  (S)-Malate <=> Oxaloacetate. (S)-Malate + NAD+ <=> Oxaloacetate + NADH + H+ (R00342, EC 1.1.1.37). Catalysed by malate dehydrogenase: mdh (GY50_0376).
  D-Glucose 1-phosphate <=> dTDP-glucose. dTTP + D-Glucose 1-phosphate <=> Diphosphate + dTDP-glucose (R02328, EC 2.7.7.24). Catalysed by glucose-1-phosphate thymidylyltransferase: rfbA (GY50_0456); UDP-N-acetylglucosamine diphosphorylase / glucose-1-phosphate thymidylyltransferase / UDP-N-acetylgalactosamine diphosphorylase / glucosamine-1-phosphate N-acetyltransferase / galactosamine-1-phosphate N-acetyltransferase: rfbA (GY50_0455).
  Chorismate <=> Prephenate (R01715, EC 5.4.99.5). Catalysed by chorismate mutase / prephenate dehydratase: pheA (GY50_0386).
  Prephenate <=> Phenylpyruvate. Prephenate <=> Phenylpyruvate + H2O + CO2 (R01373, EC 4.2.1.51). Catalysed by prephenate dehydratase: pheA (GY50_1444); chorismate mutase / prephenate dehydratase: pheA.
  Phenylpyruvate <=> L-Phenylalanine. L-Phenylalanine + 2-Oxoglutarate <=> Phenylpyruvate + L-Glutamate (R00694, EC 2.6.1.9). Catalysed by histidinol-phosphate aminotransferase: hisC.
  L-Arogenate <=> L-Phenylalanine. L-Arogenate <=> L-Phenylalanine + H2O + CO2 (R00691, EC 4.2.1.51). Catalysed by prephenate dehydratase: pheA; chorismate mutase / prephenate dehydratase: pheA.
  trans,trans-Farnesyl diphosphate <=> di-trans,poly-cis-Undecaprenyl diphosphate. trans,trans-Farnesyl diphosphate + 8 Isopentenyl diphosphate <=> di-trans,poly-cis-Undecaprenyl diphosphate + 8 Diphosphate (R06447, EC 2.5.1.31). Catalysed by undecaprenyl diphosphate synthase: uppS (GY50_0298).
  trans,trans-Farnesyl diphosphate <=> all-trans-Octaprenyl diphosphate. trans,trans-Farnesyl diphosphate + 5 Isopentenyl diphosphate <=> all-trans-Octaprenyl diphosphate + 5 Diphosphate (R09248, EC 2.5.1.90). Catalysed by octaprenyl-diphosphate synthase: hepT (GY50_0312).
  Acyl-carrier protein + Malonyl-CoA <=> Malonyl-[acyl-carrier protein]. Malonyl-CoA + Acyl-carrier protein <=> CoA + Malonyl-[acyl-carrier protein] (R01626, EC 2.3.1.39). Catalysed by [acyl-carrier-protein] S-malonyltransferase: fabD (GY50_1108).
  Acetate <=> Acetyl-CoA. ATP + Acetate + CoA <=> AMP + Diphosphate + Acetyl-CoA (R00235, EC 6.2.1.1). Catalysed by acetyl-CoA synthetase: acs (GY50_1014).
  Malonyl-CoA <=> Dodecanoyl-[acyl-carrier protein]. Malonyl-CoA + Acetyl-CoA <=> Dodecanoyl-[acyl-carrier protein] (R11671). Catalysed by 3-oxoacyl-[acyl-carrier protein] reductase: fabG (GY50_1109); enoyl-[acyl-carrier protein] reductase I: fabI (GY50_1104); [acyl-carrier-protein] S-malonyltransferase: fabD.
  Pyruvate <=> Phosphoenolpyruvate. ATP + Pyruvate + H2O <=> AMP + Phosphoenolpyruvate + Orthophosphate (R00199, EC 2.7.9.2). Catalysed by pyruvate, water dikinase: ppsA (GY50_0479).
  Pyruvate <=> Acetyl-CoA. 2 Reduced ferredoxin + Acetyl-CoA + CO2 + 2 H+ <=> 2 Oxidized ferredoxin + Pyruvate + CoA (R01196, EC 1.2.7.1). Catalysed by pyruvate ferredoxin oxidoreductase alpha subunit: porA (GY50_0615); pyruvate ferredoxin oxidoreductase beta subunit: porB (GY50_0616); pyruvate ferredoxin oxidoreductase delta subunit: porD (GY50_0614); pyruvate ferredoxin oxidoreductase gamma subunit: porG (GY50_0613).
  L-Tyrosine <=> 3-(4-Hydroxyphenyl)pyruvate. L-Tyrosine + 2-Oxoglutarate <=> 3-(4-Hydroxyphenyl)pyruvate + L-Glutamate (R00734, EC 2.6.1.9). Catalysed by histidinol-phosphate aminotransferase: hisC.
  Dimethylallyl diphosphate <=> tRNA containing 6-isopentenyladenosine. Dimethylallyl diphosphate + tRNA adenine <=> Diphosphate + tRNA containing 6-isopentenyladenosine (R01122, EC 2.5.1.75). Catalysed by tRNA dimethylallyltransferase: miaA (GY50_0628).
  Dimethylallyl diphosphate <=> 1-Hydroxy-2-methyl-2-butenyl 4-diphosphate. Dimethylallyl diphosphate + 2 Oxidized ferredoxin + H2O <=> 1-Hydroxy-2-methyl-2-butenyl 4-diphosphate + 2 Reduced ferredoxin + 2 H+ (R08210, EC 1.17.7.4). Catalysed by 4-hydroxy-3-methylbut-2-en-1-yl diphosphate reductase: ispH.
  L-Glutamate <=> 2-Oxoglutarate. 2 L-Glutamate + NADP+ <=> L-Glutamine + 2-Oxoglutarate + NADPH + H+ (R00114, EC 1.4.1.13). Catalysed by glutamate synthase (NADPH) small chain: gltA (GY50_0039).
  L-Glutamate <=> L-Glutamyl 5-phosphate. ATP + L-Glutamate <=> ADP + L-Glutamyl 5-phosphate (R00239, EC 2.7.2.11). Catalysed by glutamate 5-kinase: proB (GY50_1115).
  L-Glutamate <=> N-Acetyl-L-glutamate. Acetyl-CoA + L-Glutamate <=> CoA + N-Acetyl-L-glutamate (R00259, EC 2.3.1.1). Catalysed by amino-acid N-acetyltransferase: GY50_0382; glutamate N-acetyltransferase / amino-acid N-acetyltransferase: argJ (GY50_1087).
  N-Acetyl-L-glutamate <=> N-Acetyl-L-glutamate 5-phosphate. ATP + N-Acetyl-L-glutamate <=> ADP + N-Acetyl-L-glutamate 5-phosphate (R02649, EC 2.7.2.8). Catalysed by acetylglutamate kinase: argB (GY50_1088).
  3-Phospho-D-glycerate <=> 3-Phospho-D-glyceroyl phosphate. ATP + 3-Phospho-D-glycerate <=> ADP + 3-Phospho-D-glyceroyl phosphate (R01512, EC 2.7.2.3). Catalysed by phosphoglycerate kinase: pgk (GY50_0631).
  3-Phospho-D-glycerate <=> 3-Phosphonooxypyruvate. 3-Phospho-D-glycerate + NAD+ <=> 3-Phosphonooxypyruvate + NADH + H+ (R01513, EC 1.1.1.95). Catalysed by D-3-phosphoglycerate dehydrogenase / 2-oxoglutarate reductase: serA (GY50_0527).
  2-(2'-Methylthio)ethylmalic acid <=> 3-(2'-Methylthio)ethylmalic acid (R08620, EC 4.2.1.170). Catalysed by 3-isopropylmalate/(R)-2-methylmalate dehydratase large subunit: leuC.
  2-Oxo-5-methylthiopentanoic acid <=> Homomethionine. 2-Oxo-5-methylthiopentanoic acid + L-Amino acid <=> Homomethionine + 2-Oxo acid (R08622, EC 2.6.1.-). Catalysed by branched-chain amino acid aminotransferase: ilvE.
  2-Phospho-D-glycerate <=> Phosphoenolpyruvate. 2-Phospho-D-glycerate <=> Phosphoenolpyruvate + H2O (R00658, EC 4.2.1.11). Catalysed by enolase 1/2/3: eno (GY50_0521).
  2-Phospho-D-glycerate <=> 3-Phospho-D-glycerate (R01518, EC 5.4.2.12). Catalysed by 2,3-bisphosphoglycerate-independent phosphoglycerate mutase: gpmM (GY50_0630), GY50_1530.
  Ammonia <=> L-Glutamine. L-Glutamine + H2O <=> L-Glutamate + Ammonia (R00256, EC 3.5.1.2, 6.3.5.5). Catalysed by carbamoyl-phosphate synthase large subunit: carB; carbamoyl-phosphate synthase small subunit: carA; phosphoribosylformylglycinamidine synthase subunit PurQ / glutaminase: purQ (GY50_0303).
  L-Proline <=> (S)-1-Pyrroline-5-carboxylate. L-Proline + NAD+ <=> (S)-1-Pyrroline-5-carboxylate + NADH + H+ (R01248, EC 1.5.1.2). Catalysed by pyrroline-5-carboxylate reductase: proC (GY50_0206).
  L-Proline <=> (S)-1-Pyrroline-5-carboxylate. L-Proline + NADP+ <=> (S)-1-Pyrroline-5-carboxylate + NADPH + H+ (R01251, EC 1.5.1.2). Catalysed by pyrroline-5-carboxylate reductase: proC.
  Links 1-Acylglycerol and Glycerol. 1-Acylglycerol + H2O <=> Glycerol + Fatty acid (R01351, EC 3.1.1.23). Catalysed by acylglycerol lipase: GY50_0181.
  Phosphatidate <=> CDP-diacylglycerol. CTP + Phosphatidate <=> Diphosphate + CDP-diacylglycerol (R01799, EC 2.7.7.41). Catalysed by phosphatidate cytidylyltransferase: cdsA (GY50_0297).
  ADP <=> ATP. ATP + NDP <=> ADP + Nucleoside triphosphate (R00331, EC 2.7.4.6). Catalysed by nucleoside-diphosphate kinase: ndk (GY50_0318).
  L-Glutamate 5-semialdehyde <=> L-Glutamyl 5-phosphate. L-Glutamate 5-semialdehyde + Orthophosphate + NADP+ <=> L-Glutamyl 5-phosphate + NADPH + H+ (R03313, EC 1.2.1.41). Catalysed by glutamate-5-semialdehyde dehydrogenase: proA (GY50_1121).
  N-Acetyl-L-glutamate 5-semialdehyde <=> N-Acetyl-L-glutamate 5-phosphate. N-Acetyl-L-glutamate 5-semialdehyde + Orthophosphate + NADP+ <=> N-Acetyl-L-glutamate 5-phosphate + NADPH + H+ (R03443, EC 1.2.1.38). Catalysed by N-acetyl-gamma-glutamyl-phosphate reductase: argC (GY50_1520).
  sn-Glycerol 3-phosphate <=> Glycerone phosphate. sn-Glycerol 3-phosphate + NAD+ <=> Glycerone phosphate + NADH + H+ (R00842, EC 1.1.1.94). Catalysed by glycerol-3-phosphate dehydrogenase (NAD(P)+): gpsA (GY50_1235).
  sn-Glycerol 3-phosphate <=> Glycerone phosphate. sn-Glycerol 3-phosphate + NADP+ <=> Glycerone phosphate + NADPH + H+ (R00844, EC 1.1.1.94). Catalysed by glycerol-3-phosphate dehydrogenase (NAD(P)+): gpsA.
  sn-Glycerol 3-phosphate <=> 1-Acyl-sn-glycerol 3-phosphate. Acyl phosphate + sn-Glycerol 3-phosphate <=> 1-Acyl-sn-glycerol 3-phosphate + Orthophosphate (R12241, EC 2.3.1.275). Catalysed by acyl phosphate:glycerol-3-phosphate acyltransferase: GY50_0009, plsY (GY50_0847), plsY (GY50_1234), GY50_1277, plsY (GY50_1505).
  D-Ribulose 5-phosphate <=> D-Xylulose 5-phosphate (R01529, EC 5.1.3.1). Catalysed by ribulose-phosphate 3-epimerase: rpe (GY50_0567).
  2-Polyprenyl-6-methoxy-1,4-benzoquinone <=> 2-Polyprenyl-3-methyl-6-methoxy-1,4-benzoquinone. 2-Polyprenyl-6-methoxy-1,4-benzoquinone + S-Adenosyl-L-methionine <=> 2-Polyprenyl-3-methyl-6-methoxy-1,4-benzoquinone + S-Adenosyl-L-homocysteine (R08774). Catalysed by demethylmenaquinone methyltransferase / 2-methoxy-6-polyprenyl-1,4-benzoquinol methylase: GY50_0322, GY50_0324.
  D-Fructose 6-phosphate <=> D-Fructose 1,6-bisphosphate. ATP + D-Fructose 6-phosphate <=> ADP + D-Fructose 1,6-bisphosphate (R00756, EC 2.7.1.11). Catalysed by 6-phosphofructokinase 2: GY50_1185.
  D-Fructose 1,6-bisphosphate <=> Glycerone phosphate + D-Glyceraldehyde 3-phosphate (R01068, EC 4.1.2.13). Catalysed by fructose 1,6-bisphosphate aldolase/phosphatase: GY50_1030.
  D-Glyceraldehyde 3-phosphate <=> Glycerone phosphate (R01015, EC 5.3.1.1). Catalysed by triosephosphate isomerase (TIM): tpiA (GY50_0629).
  D-Glyceraldehyde 3-phosphate <=> 3-Phospho-D-glyceroyl phosphate. D-Glyceraldehyde 3-phosphate + Orthophosphate + NAD+ <=> 3-Phospho-D-glyceroyl phosphate + NADH + H+ (R01061, EC 1.2.1.12). Catalysed by glyceraldehyde 3-phosphate dehydrogenase (phosphorylating): gap (GY50_0518).
  D-Glyceraldehyde 3-phosphate + D-Fructose 6-phosphate <=> D-Erythrose 4-phosphate + D-Xylulose 5-phosphate. D-Fructose 6-phosphate + D-Glyceraldehyde 3-phosphate <=> D-Erythrose 4-phosphate + D-Xylulose 5-phosphate (R01067, EC 2.2.1.1). Catalysed by transketolase: tkt (GY50_0569).
  D-Glyceraldehyde 3-phosphate + Sedoheptulose 7-phosphate <=> D-Xylulose 5-phosphate + D-Ribose 5-phosphate. Sedoheptulose 7-phosphate + D-Glyceraldehyde 3-phosphate <=> D-Ribose 5-phosphate + D-Xylulose 5-phosphate (R01641, EC 2.2.1.1). Catalysed by transketolase: tkt.
  D-Ribose 5-phosphate <=> 5-Phospho-alpha-D-ribose 1-diphosphate. ATP + D-Ribose 5-phosphate <=> AMP + 5-Phospho-alpha-D-ribose 1-diphosphate (R01049, EC 2.7.6.1). Catalysed by ribose-phosphate pyrophosphokinase: prs (GY50_0360).
  D-Ribose 5-phosphate <=> D-Ribulose 5-phosphate (R01056, EC 5.3.1.6). Catalysed by ribose 5-phosphate isomerase B: rpiB (GY50_0568).
  D-Glyceraldehyde 3-phosphate + Sedoheptulose 7-phosphate <=> D-Erythrose 4-phosphate + D-Fructose 6-phosphate. Sedoheptulose 7-phosphate + D-Glyceraldehyde 3-phosphate <=> D-Erythrose 4-phosphate + D-Fructose 6-phosphate (R08575, EC 2.2.1.2). Catalysed by transaldolase: tal (GY50_1246).
  D-Fructose 6-phosphate <=> D-Fructose 1,6-bisphosphate. D-Fructose 1,6-bisphosphate + H2O <=> D-Fructose 6-phosphate + Orthophosphate (R00762, EC 3.1.3.11). Catalysed by fructose 1,6-bisphosphate aldolase/phosphatase: GY50_1030.
  Indole <=> L-Tryptophan. L-Serine + Indole <=> L-Tryptophan + H2O (R00674, EC 4.2.1.20). Catalysed by tryptophan synthase alpha chain: trpA; tryptophan synthase beta chain: trpB; tryptophan synthase beta chain: trpB.
  Prephenate <=> 3-(4-Hydroxyphenyl)pyruvate. Prephenate + NAD+ <=> 3-(4-Hydroxyphenyl)pyruvate + CO2 + NADH + H+ (R01728, EC 1.3.1.12). Catalysed by prephenate dehydrogenase: tyrA (GY50_0385).
  Isocitrate <=> 2-Oxoglutarate. Isocitrate + NAD+ <=> 2-Oxoglutarate + CO2 + NADH + H+ (R00709, EC 1.1.1.41). Catalysed by isocitrate dehydrogenase (NAD+): GY50_0375.
  (S)-Malate <=> Fumarate. (S)-Malate <=> Fumarate + H2O (R01082, EC 4.2.1.2). Catalysed by fumarate hydratase subunit alpha: GY50_0378; fumarate hydratase subunit beta: GY50_0379.
  alpha-D-Glucose 6-phosphate <=> beta-D-Glucose 6-phosphate (R02739, EC 5.3.1.9). Catalysed by glucose/mannose-6-phosphate isomerase: GY50_0435.
  alpha-D-Glucose 6-phosphate <=> beta-D-Fructose 6-phosphate (R02740, EC 5.3.1.9). Catalysed by glucose/mannose-6-phosphate isomerase: GY50_0435.
  alpha-D-Glucose 6-phosphate <=> D-Fructose 6-phosphate (R13199, EC 5.3.1.9). Catalysed by glucose/mannose-6-phosphate isomerase: GY50_0435.
  D-Glucose 6-phosphate <=> D-Glucose. ATP + D-Glucose <=> ADP + D-Glucose 6-phosphate (R00299, EC 2.7.1.2). Catalysed by glucokinase: glk (GY50_0050).
  D-Glucose 6-phosphate <=> D-Fructose 6-phosphate (R00771, EC 5.3.1.9). Catalysed by glucose/mannose-6-phosphate isomerase: GY50_0435.
  D-Glucose 6-phosphate <=> 1D-myo-Inositol 3-phosphate (R07324, EC 5.5.1.4). Catalysed by myo-inositol-1-phosphate synthase: GY50_0861.
  L-Threonine <=> Glycine. L-Threonine <=> Glycine + Acetaldehyde (R00751, EC 4.1.2.48). Catalysed by threonine aldolase: gly1 (GY50_0185).
  Aminofructose 6-phosphate <=> Iminoerythrose 4-phosphate. Aminofructose 6-phosphate + D-Ribose 5-phosphate <=> Iminoerythrose 4-phosphate + Sedoheptulose 7-phosphate (R06590, EC 2.2.1.1). Catalysed by transketolase: tkt.
  AMP <=> ADP. ATP + AMP <=> 2 ADP (R00127, EC 2.7.4.3). Catalysed by adenylate kinase: adk (GY50_0421).
  IMP <=> 1-(5'-Phosphoribosyl)-5-formamido-4-imidazolecarboxamide. IMP + H2O <=> 1-(5'-Phosphoribosyl)-5-formamido-4-imidazolecarboxamide (R01127, EC 3.5.4.10). Catalysed by phosphoribosylaminoimidazolecarboxamide formyltransferase / IMP cyclohydrolase: purH (GY50_1255).
  IMP <=> Xanthosine 5'-phosphate. IMP + NAD+ + H2O <=> Xanthosine 5'-phosphate + NADH + H+ (R01130, EC 1.1.1.205). Catalysed by IMP dehydrogenase: GY50_0308.
  Xanthosine 5'-phosphate <=> Xanthine. Xanthosine 5'-phosphate + Diphosphate <=> Xanthine + 5-Phospho-alpha-D-ribose 1-diphosphate (R02142, EC 2.4.2.8). Catalysed by hypoxanthine phosphoribosyltransferase: hpt (GY50_0634), hpt (GY50_0676).
  Xanthosine 5'-phosphate <=> Xanthosine. Xanthosine 5'-phosphate + H2O <=> Xanthosine + Orthophosphate (R02719, EC 3.1.3.5). Catalysed by 5'/3'-nucleotidase: surE (GY50_0718).
  5-Phosphoribosylamine <=> 5-Phospho-alpha-D-ribose 1-diphosphate. 5-Phosphoribosylamine + Diphosphate + L-Glutamate <=> L-Glutamine + 5-Phospho-alpha-D-ribose 1-diphosphate + H2O (R01072, EC 2.4.2.14). Catalysed by amidophosphoribosyltransferase: purF (GY50_1252).
  L-Leucine <=> 4-Methyl-2-oxopentanoate. L-Leucine + 2-Oxoglutarate <=> 4-Methyl-2-oxopentanoate + L-Glutamate (R01090, EC 2.6.1.42). Catalysed by branched-chain amino acid aminotransferase: ilvE.
  beta-D-Glucose <=> beta-D-Glucose 6-phosphate. ATP + beta-D-Glucose <=> ADP + beta-D-Glucose 6-phosphate (R01600, EC 2.7.1.2). Catalysed by glucokinase: glk.
  Apo-[acyl-carrier protein] <=> Acyl-carrier protein. CoA + Apo-[acyl-carrier protein] <=> Adenosine 3',5'-bisphosphate + Acyl-carrier protein (R01625, EC 2.7.8.7). Catalysed by holo-[acyl-carrier protein] synthase: acpS (GY50_0370).
  alpha-D-Glucose <=> alpha-D-Glucose 6-phosphate. ATP + alpha-D-Glucose <=> ADP + alpha-D-Glucose 6-phosphate (R01786, EC 2.7.1.2). Catalysed by glucokinase: glk.
  N-Acetylornithine <=> N-Acetyl-L-glutamate 5-semialdehyde. N-Acetylornithine + 2-Oxoglutarate <=> N-Acetyl-L-glutamate 5-semialdehyde + L-Glutamate (R02283, EC 2.6.1.11). Catalysed by acetylornithine/N-succinyldiaminopimelate aminotransferase: argD (GY50_1089).
  5-Phosphoribosylamine <=> 5'-Phosphoribosylglycinamide. ATP + 5-Phosphoribosylamine + Glycine <=> ADP + Orthophosphate + 5'-Phosphoribosylglycinamide (R04144, EC 6.3.4.13). Catalysed by phosphoribosylamine---glycine ligase: purD (GY50_0752).
  5'-Phosphoribosylglycinamide <=> 5'-Phosphoribosyl-N-formylglycinamide. 10-Formyltetrahydrofolate + 5'-Phosphoribosylglycinamide <=> Tetrahydrofolate + 5'-Phosphoribosyl-N-formylglycinamide (R04325, EC 2.1.2.2). Catalysed by phosphoribosylglycinamide formyltransferase 1: purN (GY50_0603).
  5'-Phosphoribosyl-N-formylglycinamide <=> 2-(Formamido)-N1-(5'-phosphoribosyl)acetamidine. ATP + 5'-Phosphoribosyl-N-formylglycinamide + L-Glutamine + H2O <=> ADP + Orthophosphate + 2-(Formamido)-N1-(5'-phosphoribosyl)acetamidine + L-Glutamate (R04463, EC 6.3.5.3). Catalysed by phosphoribosylformylglycinamidine synthase subunit PurQ / glutaminase: purQ; phosphoribosylformylglycinamidine synthase subunit PurSL: purL (GY50_0304).
  2-(Formamido)-N1-(5'-phosphoribosyl)acetamidine <=> Aminoimidazole ribotide. ATP + 2-(Formamido)-N1-(5'-phosphoribosyl)acetamidine <=> ADP + Orthophosphate + Aminoimidazole ribotide (R04208, EC 6.3.3.1). Catalysed by phosphoribosylformylglycinamidine cyclo-ligase: purM (GY50_1253).
  5-Carboxyamino-1-(5-phospho-D-ribosyl)imidazole <=> 1-(5-Phospho-D-ribosyl)-5-amino-4-imidazolecarboxylate (R07405, EC 5.4.99.18). Catalysed by 5-(carboxyamino)imidazole ribonucleotide mutase: purE (GY50_0753).
  1-(5-Phospho-D-ribosyl)-5-amino-4-imidazolecarboxylate <=> 1-(5'-Phosphoribosyl)-5-amino-4-(N-succinocarboxamide)-imidazole. ATP + 1-(5-Phospho-D-ribosyl)-5-amino-4-imidazolecarboxylate + L-Aspartate <=> ADP + Orthophosphate + 1-(5'-Phosphoribosyl)-5-amino-4-(N-succinocarboxamide)-imidazole (R04591, EC 6.3.2.6). Catalysed by phosphoribosylaminoimidazole-succinocarboxamide synthase: purC (GY50_0755).
  1-(5'-Phosphoribosyl)-5-amino-4-(N-succinocarboxamide)-imidazole <=> 1-(5'-Phosphoribosyl)-5-amino-4-imidazolecarboxamide. 1-(5'-Phosphoribosyl)-5-amino-4-(N-succinocarboxamide)-imidazole <=> Fumarate + 1-(5'-Phosphoribosyl)-5-amino-4-imidazolecarboxamide (R04559, EC 4.3.2.2). Catalysed by adenylosuccinate lyase: purB (GY50_0754).
  1-(5'-Phosphoribosyl)-5-amino-4-imidazolecarboxamide <=> 1-(5'-Phosphoribosyl)-5-formamido-4-imidazolecarboxamide. 10-Formyltetrahydrofolate + 1-(5'-Phosphoribosyl)-5-amino-4-imidazolecarboxamide <=> Tetrahydrofolate + 1-(5'-Phosphoribosyl)-5-formamido-4-imidazolecarboxamide (R04560, EC 2.1.2.3). Catalysed by phosphoribosylaminoimidazolecarboxamide formyltransferase / IMP cyclohydrolase: purH.
  2-Octaprenyl-6-methoxy-1,4-benzoquinone <=> 2-Octaprenyl-3-methyl-6-methoxy-1,4-benzoquinone. 2-Octaprenyl-6-methoxy-1,4-benzoquinone + S-Adenosyl-L-methionine <=> 2-Octaprenyl-3-methyl-6-methoxy-1,4-benzoquinone + S-Adenosyl-L-homocysteine (R04990). Catalysed by demethylmenaquinone methyltransferase / 2-methoxy-6-polyprenyl-1,4-benzoquinol methylase: GY50_0322, GY50_0324.

[Other genes on the map]
  plsX (GY50_0469): glycerol-3-phosphate acyltransferase PlsX [K03621; EC 2.3.1.274]

This pathway is Biosynthesis of secondary metabolites - Dehalococcoides mccartyi GY50.
KEGG pathway dmg01110

[Modules complete in this genome]
  Lysine biosynthesis, DAP aminotransferase pathway, aspartate => lysine (M00527)
  Valine/isoleucine biosynthesis, pyruvate => valine / 2-oxobutanoate => isoleucine (M00019)
  Cysteine biosynthesis, serine => cysteine (M00021)
  Tryptophan biosynthesis, chorismate => tryptophan (M00023)
  Leucine biosynthesis, 2-oxoisovalerate => 2-oxoisocaproate (M00432)
